EMBL GEMs endosymbiont of Bathymodiolus septemdierum str Myojin knoll Myojin Knoll: Exchange and demand reactions
Organism: endosymbiont of Bathymodiolus septemdierum str Myojin knoll Myojin Knoll
92 reactions.

Boundary reactions, extracellular space, both ways: H2O; Meso-2,6-Diaminoheptanedioate; H+; 2-Phosphoglycolate; L-Leucine; 3'-AMP; 4-Hydroxybenzaldehyde; Chloride; Acetaldehyde; Acetate; Phosphate; Ammonium; L-Asparagine; D-Alanine; L-Glutamine; Glycine; L-Arginine; Allantoin; Cys-Gly; Aerobactin minus Fe3; Aerobactin; Fe3+; L-Lysine; Potassium; L-Proline; Methanol; Butyrate (n-C4:0); Benzoate; Calcium; Citrate; Magnesium; Mn2+; Co2+; Zinc; Succinate; Formate; Cold adapted KDO(2)-lipid (A); Oxalate; CO2; Cu2+; Cu+; O2; Dimethyl sulfide; Dimethyl sulfoxide; Phosphoethanolamine KDO(2)-lipid (A); Ethanol; H2; D-Fructose 6-phosphate; Fe2+; Enterochelin; Fe-enterobactin; Folate; D-Glucose 1-phosphate; Sn-Glycero-3-phosphoethanolamine; Glycerophosphoglycerol; D-Glucuronate; Glycerol; Hydrogen sulfide; L-Histidine; Hexanoate (n-C6:0); L-Isoleucine; Myo-Inositol; KDO(2)-lipid IV(A); D-Mannose 6-phosphate; L-Methionine; Molybdate; Nitrite; Nitrate; Undecaprenyl diphosphate galactose-rhamnose-mannose-abequose-acetyl; Phenylacetaldehyde; Phenylacetic acid; Propionate (n-C3:0); L-Prolinylglycine; Pyruvate; Sulfate; L-Valine; Salmochelin-S4-Fe-III; Salmochelin-S4; Sulfite; Sulfur; Thiamin; Toluene; Thiosulfate; Xanthosine.

Boundary reactions, cytosol, leaves the system: 2-Octaprenyl-6-hydroxyphenol; P-Cresol; 4-Hydroxy-benzyl alcohol; 5'-deoxyribose; Bis-molybdopterin guanine dinucleotide; Heme O; Lipoate (protein bound); Siroheme.